UTP and CTP de novo biosynthesis in Clostridium sp.
Subsystem of Generated by homology with MetaCyc database (JunGeng/Microbiota-D3), a genome-scale metabolic model of Clostridium sp.. It holds 3 reactions and 3 genes.

1. UMP kinase (RXN-12002), EC 2.7.4.22, 2.7.4.14
   ATP + UMP => ADP + UDP  (system)
   Genes: WP_008401598.1

2. UDP kinase (UDPKIN-RXN), EC 2.7.4.6
   ATP + UDP => ADP + UTP  (system)
   Genes: WP_021944968.1

3. CTP synthetase;CTP synthase (CTPSYN-RXN), EC 6.3.4.2
   ATP + L-glutamine + UTP + H2O => ADP + CTP + L-glutamate + 2 H+ + phosphate  (system)
   Genes: WP_044945163.1

Genes: WP_044945163.1, WP_008401598.1, WP_021944968.1